One subsystem of AGORA2 Enterococcus faecium 9830512 2, a genome-scale metabolic model of Enterococcus faecium 9830512 2, version 2.01: 163 reactions and 115 genes.

1. Demand for ATP, Cytosolic
   ATP + H2O → ADP + H+ + phosphate  (cytosol)

2. DNA replication
   → DNA replication  (cytosol)
   Genes: SGK_RS03395 and (SGK_RS10725 or SGK_RS13880) and SGK_RS03840 and unknown gene and SGK_RS13485 and unknown gene and SGK_RS13525 and SGK_RS05965 and SGK_RS13240 and SGK_RS03410 and (SGK_RS05340 or SGK_RS11030) and SGK_RS03405 and SGK_RS14835 and SGK_RS14860 and SGK_RS13290 and SGK_RS03390 and SGK_RS11035 and SGK_RS13245 and SGK_RS12760 and SGK_RS13490 and SGK_RS13415 and (SGK_RS15680 or SGK_RS03420) and (SGK_RS06810 or SGK_RS11280)

3. Protein biosynthesis
   → Protein biosynthesis  (cytosol)
   Genes: SGK_RS03705 and SGK_RS09890 and SGK_RS03615 and SGK_RS14525 and SGK_RS06525 and unknown gene and SGK_RS07990 and SGK_RS12755 and SGK_RS03675 and SGK_RS14710 and SGK_RS06290 and SGK_RS03610 and SGK_RS10685 and SGK_RS03640 and SGK_RS09885 and SGK_RS03435 and SGK_RS03635 and SGK_RS15055 and SGK_RS03655 and SGK_RS03780 and SGK_RS03750 and SGK_RS03385 and SGK_RS03630 and SGK_RS05795 and SGK_RS03620 and SGK_RS05070 and SGK_RS04365 and SGK_RS03740 and SGK_RS05600 and SGK_RS06520 and SGK_RS03730 and SGK_RS03710 and SGK_RS10255 and SGK_RS03625 and SGK_RS03315 and (SGK_RS03680 or SGK_RS04205) and SGK_RS03690 and SGK_RS09840 and SGK_RS10230 and SGK_RS04095 and SGK_RS03700 and SGK_RS03595 and SGK_RS11050 and SGK_RS05805 and SGK_RS04360 and SGK_RS12305 and SGK_RS03960 and SGK_RS13995 and SGK_RS06295 and SGK_RS03660 and SGK_RS14700 and SGK_RS12570 and SGK_RS10665 and SGK_RS13855 and SGK_RS06105 and SGK_RS14940 and SGK_RS03645 and SGK_RS12580 and SGK_RS03735 and SGK_RS03415 and SGK_RS03685 and SGK_RS03590 and SGK_RS06080 and SGK_RS12575 and SGK_RS10075 and SGK_RS07430 and SGK_RS11040 and SGK_RS06530 and SGK_RS03670 and (SGK_RS06480 or SGK_RS10540) and SGK_RS03665 and SGK_RS11045 and SGK_RS03650 and SGK_RS05975 and SGK_RS03425 and SGK_RS03695 and SGK_RS05595

4. RNA transcription
   → RNA transcription  (cytosol)
   Genes: SGK_RS06695 and SGK_RS10250 and SGK_RS03380 and unknown genes and SGK_RS10735 and SGK_RS03835 and (SGK_RS05510 or SGK_RS15750) and SGK_RS06690 and SGK_RS03745 and SGK_RS13520 and SGK_RS13385 and SGK_RS05515

Boundary reactions, cytosol, leaves the system: 2-(Hydroxymethyl)phenol; 4-Hydroxy-benzyl alcohol; 5-deoxyribose; Hydroquinone; Sodium; teichuronic acid (GlcA + GalNac, 45 repeating unit).

Boundary reactions, cytosol, both ways: 4,5-dihydroxy-2,3-pentanedione; Produced biomass; Peptidoglycan polymer (n-1 subunits).

Boundary reactions, extracellular space, both ways: 1,2-Diacyl-sn-glycerol (dioctadecanoyl, n-C18:0); 1,5-Diaminopentane; 2-Oxobutanoate; L-dopa; 4-Aminobutanoate; 4-Amino-5-hydroxymethyl-2-methylpyrimidine; 7-Aminoclonazepam; chenodeoxycholate; Acetate; Acetaldehyde; N-acetyl-D-glucosamine; (R)-Acetoin; Adenosine; Adenosylcobalamin; D-alanine; L-alanine; L-alanyl-L-aspartate; L-alanyl-L-glutamine; L-alanyl-L-glutamate; L-alanylglycine; L-alanyl-L-histidine; L-alanyl-L-leucine; L-alanyl-L-threonine; 7-Amino Nitrozepam; L-arabinose; Arabinotriose; Arbutin; L-arginine; Arsenobetaine; Biotin; calcium(2+); Cadmium; cellobiose; L-cysteinylglycine; Chloramphenicol; Choline; Cholate; Choline sulfate; Chloride; Carbon dioxide; Co2+; L-Carnitine; crotonobetaine; Cu2+; Clonazepam; Gemcitabine; 2,2-Difluorodeoxyuridine; glycochenodeoxycholate; 1,4-Dihydroxy-2-naphthoate; Dopamine; 2-deoxy-D-ribose; Ethanol; Fe2+; Fe3+; Ferrichrome; Folate; Formate; D-Fructose; D-Galactose; galactitol; D-Glucosamine; gamma-butyrobetaine; glycocholate; D-glucose; L-glutamine; L-glutamate; Glycine; Glycyl-L-asparagine; Glycyl-L-aspartate; glycine betaine; Glycerol; Gly-Cys; Glycyl-L-glutamine; Glycyl-L-glutamate; Glycylleucine; Glycyl-L-methionine; Glycylphenylalanine; Glycylproline; Glycyl-L-tyrosine; proton; Water; Hg2+; L-histidine; Hypoxanthine; L-isoleucine; potassium; Kestose (2 fru, 1 glc inulin-type fructo-oligosaccharide); Kestopentaose (4 fru, 1 glc inulin-type fructo-oligosaccharide); Kestotetraose (3 fru, 1 glc inulin-type fructo-oligosaccharide); D-lactate; L-lactate; Lactulose; Lactose; L-leucine; L-lysine; Maltose; Maltohexaose; maltotriose; D-Mannose; mannotriose (beta-1,4); D-Methionine; L-methionine; L-methionyl-L-alanine; L-methionine-R-sulfoxide; L-Methionine Sulfoxide; magnesium; Mn2+; D-Mannitol; Menaquinone 7; Menaquinone 8; Sodium; Nicotinate; Nitrosochloramphenicol; Ammonium; Nitrite; Nitrazepam, Benzalin, Neozepam; O2; Ornithine; Lead; Protoheme; hydrogenphosphate; (R)-Pantothenate; L-proline; Putrescine; Ubiquinone-8; D-ribose; Riboflavin; Salicin; D-glucitol; D-serine; L-serine; Siroheme; sulfate; Spermidine; Stachyose; Succinate; Sucrose; Taurine; taurocholate; taurochenodeoxycholate; Thiamin; L-threonine; Trehalose; L-tryptophan; Tyramine; L-tyrosine; uracil; L-valine; Xanthine; Zinc.

Genes: SGK_RS03395, SGK_RS10725, SGK_RS13880, SGK_RS03840, SGK_RS13485, SGK_RS13525, SGK_RS05965, SGK_RS13240, SGK_RS03410, SGK_RS05340, SGK_RS11030, SGK_RS03405, SGK_RS14835, SGK_RS14860, SGK_RS13290, SGK_RS03390, SGK_RS11035, SGK_RS13245, SGK_RS12760, SGK_RS13490, SGK_RS13415, SGK_RS15680, SGK_RS03420, SGK_RS06810, SGK_RS11280, SGK_RS03705, SGK_RS09890, SGK_RS03615, SGK_RS14525, SGK_RS06525, SGK_RS07990, SGK_RS12755, SGK_RS03675, SGK_RS14710, SGK_RS06290, SGK_RS03610, SGK_RS10685, SGK_RS03640, SGK_RS09885, SGK_RS03435, SGK_RS03635, SGK_RS15055, SGK_RS03655, SGK_RS03780, SGK_RS03750, SGK_RS03385, SGK_RS03630, SGK_RS05795, SGK_RS03620, SGK_RS05070, SGK_RS04365, SGK_RS03740, SGK_RS05600, SGK_RS06520, SGK_RS03730, SGK_RS03710, SGK_RS10255, SGK_RS03625, SGK_RS03315, SGK_RS03680, SGK_RS04205, SGK_RS03690, SGK_RS09840, SGK_RS10230, SGK_RS04095, SGK_RS03700, SGK_RS03595, SGK_RS11050, SGK_RS05805, SGK_RS04360, SGK_RS12305, SGK_RS03960, SGK_RS13995, SGK_RS06295, SGK_RS03660, SGK_RS14700, SGK_RS12570, SGK_RS10665, SGK_RS13855, SGK_RS06105, SGK_RS14940, SGK_RS03645, SGK_RS12580, SGK_RS03735, SGK_RS03415, SGK_RS03685, SGK_RS03590, SGK_RS06080, SGK_RS12575, SGK_RS10075, SGK_RS07430, SGK_RS11040, SGK_RS06530, SGK_RS03670, SGK_RS06480, SGK_RS10540, SGK_RS03665, SGK_RS11045, SGK_RS03650, SGK_RS05975, SGK_RS03425, SGK_RS03695, SGK_RS05595, SGK_RS06695, SGK_RS10250, SGK_RS03380, SGK_RS10735, SGK_RS03835, SGK_RS05510, SGK_RS15750, SGK_RS06690, SGK_RS03745, SGK_RS13520, SGK_RS13385, SGK_RS05515

Subsystem: Exchange/demand reaction